MetaCyc:pyrimidine deoxyribonucleotide phosphorylation in Arabidopsis thaliana
Subsystem of Model Exported from COBRA Toolbox (emilpaulitz/PCM), a genome-scale metabolic model of Arabidopsis thaliana. It holds 3 reactions and 3 genes.

reaction | equation | compartment | EC | gene rule | PMID
R02326: ATP:dCDP phosphotransferase | Adenosine 5-triphosphate + H+, proton + dCDP <=> Adenosine 5-diphosphate + dCTP | chloroplast | 2.7.4.6 | NDPK3 [At4g11010] or NDPK2 [At5g63310] or AT4G23900 [At4g23900] | -
R02093: ATP:dTDP phosphotransferase | Adenosine 5-triphosphate + H+, proton + dTDP <=> Adenosine 5-diphosphate + dTTP | chloroplast | 2.7.4.6 | NDPK3 [At4g11010] or NDPK2 [At5g63310] or AT4G23900 [At4g23900] | -
R02094: ATP:dTMP phosphotransferase | Adenosine 5-triphosphate + H+, proton + dTMP => Adenosine 5-diphosphate + dTDP | chloroplast | 2.7.4.12, 2.7.4.9 | - | -